# Cardiolipin Biosynthesis CL(18:2(9Z,12Z)/20:2(11Z,14Z)/14:0/18:0) (SMP0217922)

Organism: Homo sapiens
Category: Metabolite Pathway / Metabolic

## Summary
Cardiolipin (CL) is an important component of the inner mitochondrial membrane where it constitutes about 20% of the total lipid composition. It is essential for the optimal function of numerous enzymes that are involved in mitochondrial energy metabolism (Wikipedia). Cardiolipin biosynthesis occurs mainly in the mitochondria, but there also exists an alternative synthesis route for CDP-diacylglycerol that takes place in the endoplasmic reticulum. This second route may supplement this pathway. All membrane-localized enzymes are coloured dark green in the image. First, dihydroxyacetone phosphate (or glycerone phosphate) from glycolysis is used by the cytosolic enzyme glycerol-3-phosphate dehydrogenase [NAD(+)] to synthesize sn-glycerol 3-phosphate. Second, the mitochondrial outer membrane enzyme glycerol-3-phosphate acyltransferase esterifies an acyl-group to the sn-1 position of sn-glycerol 3-phosphate to form 1-acyl-sn-glycerol 3-phosphate (lysophosphatidic acid or LPA). Third, the enzyme 1-acyl-sn-glycerol-3-phosphate acyltransferase converts LPA into phosphatidic acid (PA or 1,2-diacyl-sn-glycerol 3-phosphate) by esterifying an acyl-group to the sn-2 position of the glycerol backbone. PA is then transferred to the inner mitochondrial membrane to continue cardiolipin synthesis. Fourth, magnesium-dependent phosphatidate cytidylyltransferase catalyzes the conversion of PA into CDP-diacylglycerol. Fifth, CDP-diacylglycerol--glycerol-3-phosphate 3-phosphatidyltransferase synthesizes phosphatidylglycerophosphate (PGP). Sixth, phosphatidylglycerophosphatase and protein-tyrosine phosphatase dephosphorylates PGP to form phosphatidylglycerol (PG). Last, cardiolipin synthase catalyzes the synthesis of cardiolipin by transferring a phosphatidyl group from a second CDP-diacylglycerol to PG. It requires a divalent metal cation cofactor.

## References
PMID 16678169, PMID 21173190, PMID 22409430, PMID 18238778, PMID 24549054, PMID 7772607, PMID 14702039, PMID 17974005